One subsystem of Published model iMM1415, a genome-scale metabolic model of Mus musculus: 1 reaction and 1 gene.
The model file names no subsystems; reactions are grouped by the subsystem or pathway that their identifiers have in BiGG, VMH, KEGG or MetaCyc, so a group may be only a fragment of its pathway.

1. PTPAT
   ATP C10H12N5O13P3 + H+ + Pantetheine 4'-phosphate <=> Dephospho-CoA + Diphosphate  (cytosol)
   Genes: Coasy

Subsystem: COA SYNTHESIS